Bile acid synthesis in Bacillus cereus IS845 00
Subsystem of AGORA2 Bacillus cereus IS845 00, a genome-scale metabolic model of Bacillus cereus IS845 00, version 2.01. It holds 3 reactions and 12 genes.

1. Propanoyl Coenzyme A C-Acyltransferase cytosolic (HMR_1710c)
   3a,7a-Dihydroxy-5b-24-oxocholestanoyl-CoA + CoA => chenodeoxycholoyl coenzyme a + Propanoyl-CoA  (cytosol)
   Genes: WP_001084170.1

2. Palmitoyl Coenzyme A Hydrolase (RE1834C)
   choloyl-CoA(4-) + H2O => Cholate + CoA + H+  (cytosol)
   Genes: IGS_RS20475 or WP_000134902.1

3. Alcohol Dehydrogenase Bile Acid Biosynthesis (r0739)
   NAD+ + 5beta-cholestane-3alpha,7alpha,26-triol <=> H+ + NADH + 3alpha,7alpha-dihydroxy-5beta-cholestan-26-al  (cytosol)
   Genes: WP_001158497.1 or WP_000644320.1 or IGS_RS20860 or WP_000437340.1 or IGS_RS19245 or IGS_RS02210 or WP_000546064.1 or WP_000645253.1 or IGS_RS17125

Genes: WP_001084170.1, IGS_RS20475, WP_000134902.1, WP_001158497.1, WP_000644320.1, IGS_RS20860, WP_000437340.1, IGS_RS19245, IGS_RS02210, WP_000546064.1, WP_000645253.1, IGS_RS17125